L-methionine biosynthesis I in Haemophilus parainfluenzae ATCC 33392
Subsystem of Generated by homology with MetaCyc database (JunGeng/Microbiota-D3), a genome-scale metabolic model of Haemophilus parainfluenzae ATCC 33392. It holds 4 reactions and 4 genes.

1. cob(I)alamin-dependent methionine synthase, EC 2.1.1.13
   5-METHYL-THF-GLU-N + L-homocysteine => L-methionine + H4PteGlun  (system)
   Genes: metH

2. cobalamin-independent homocysteine transmethylase;cobalamin-independent methionine synthase;5-methyltetrahydropteroyltriglutamate:homocysteine S-methyltransferase;homocysteine methyltransferase, EC 2.1.1.14
   5-methyltetrahydropteroyl tri-L-glutamate + L-homocysteine <=> tetrahydropteroyl tri-L-glutamate + L-methionine  (system)
   Genes: metE

3. 2-iminopropanoate deaminase, EC 3.5.99.10
   2-iminopropanoate + H2O => ammonium + pyruvate  (system)
   Genes: I6H57_RS07925

4. cystathionine gamma-synthase;cystathionine gamma-lyase;O-succinylhomoserine(thiol)-lyase, EC 2.5.1.48
   L-cysteine + O-succinyl-L-homoserine <=> L-cystathionine + H+ + succinate  (system)
   Genes: I6H57_RS06015